# Phosphatidylethanolamine Biosynthesis PE(22:0/22:5(7Z,10Z,13Z,16Z,19Z)) (SMP0015660, PW016532)

Organism: Homo sapiens
Category: Metabolite Pathway / Metabolic

## Description
Phosphatidylethanolamines (PE) are a class of phospholipids that incorporate a phosphoric acid headgroup into a diacylglycerol backbone. They are the second most abundant phospholipid in eukaryotic cell membranes, and contrary to phosphatidylcholine, it is concentrated with phosphatidylserine in the cell membrane's inner leaflet. In Homo sapiens, there exist two phosphatidylethanolamine biosynthesis pathways. In the visualization, all enzymes that are dark green in colour are membrane-localized. The first pathway synthesizes phosphatidylethanolamine from ethanolamine via the Kennedy pathway. First, the cytosol-localized enzyme choline/ethanolamine kinase catalyzes the conversion of choline into phosphocholine. Second, choline-phosphate cytidylyltransferase, localized to the endoplasmic reticulum membrane, catalyzes the conversion of phosphocholine to CDP-choline. Last, choline/ethanolaminephosphotransferase catalyzes phosphatidylcholine biosynthesis from CDP-choline. It requires either magnesium or manganese ions as cofactors. Phosphatidylethanolamine is also synthesized from phosphatidylserine at the mitochondrial inner membrane by phosphatidylserine decarboxylase. Phosphatidylserine, itself, is synthesized using a base-exchange reaction with phosphatidylcholine. This reaction is catalyzed by phosphatidylserine synthase which is located in the endoplasmic reticulum membrane.

## Proteins
Phosphatidylserine synthase 1 (PTDSS1, P48651); Phosphatidylserine decarboxylase proenzyme (PISD, Q9UG56); Ethanolamine-phosphate cytidylyltransferase (PCYT2, Q99447); Choline/ethanolaminephosphotransferase 1 (CEPT1, Q9Y6K0); Choline kinase alpha (CHKA, P35790)

## Metabolites
Adenosine diphosphate; Adenosine triphosphate; CDP-Ethanolamine; Carbon dioxide; Choline; Cytidine monophosphate; Cytidine triphosphate; DG(22:0/22:5(7Z,10Z,13Z,16Z,19Z)/0:0); Ethanolamine; Hydrogen Ion; L-Serine; O-Phosphoethanolamine; PC(22:0/22:5(7Z,10Z,13Z,16Z,19Z)); PE(22:0/22:5(7Z,10Z,13Z,16Z,19Z)); PS(22:0/22:5(7Z,10Z,13Z,16Z,19Z)); Pyrophosphate

## Reactions
1. PC(22:0/22:5(7Z,10Z,13Z,16Z,19Z)) + L-Serine => PS(22:0/22:5(7Z,10Z,13Z,16Z,19Z)) + Choline; catalysed by Phosphatidylserine synthase 1 (PTDSS1); EC 2.7.8.-
2. PS(22:0/22:5(7Z,10Z,13Z,16Z,19Z)) => PE(22:0/22:5(7Z,10Z,13Z,16Z,19Z)) + Carbon dioxide; catalysed by Phosphatidylserine decarboxylase proenzyme (PISD)
3. Ethanolamine + Adenosine triphosphate => Adenosine diphosphate + Hydrogen Ion + O-Phosphoethanolamine; catalysed by Choline kinase alpha (CHKA); EC 2.7.1.82
4. Cytidine triphosphate + O-Phosphoethanolamine => CDP-Ethanolamine + Pyrophosphate; catalysed by Ethanolamine-phosphate cytidylyltransferase (PCYT2); EC 2.7.7.14
5. CDP-Ethanolamine + DG(22:0/22:5(7Z,10Z,13Z,16Z,19Z)/0:0) => Cytidine monophosphate + PE(22:0/22:5(7Z,10Z,13Z,16Z,19Z)); catalysed by Choline/ethanolaminephosphotransferase 1 (CEPT1)

## Linked pathways
Phosphatidylcholine Biosynthesis via PC(22:0/22:5(7Z,10Z,13Z,16Z,19Z))

## References
PMID 22791820, PMID 10893425, PMID 19915674, PMID 1618328, PMID 16554811, PMID 15489334, PMID 9083101, PMID 14702039